AGORA2 Escherichia coli DEC3A: Beta-alanine metabolism
Organism: Escherichia coli DEC3A
8 reactions and 18 genes.

1. Aminobutyraldehyde Dehydrogenase (ABUTD), EC 1.2.1.-, 1.2.1.19, 1.2.1.3
   4-Aminobutanal + H2O + NAD+ => 4-Aminobutanoate + 2 H+ + NADH  (cytosol)
   Genes: (WP_000115947.1 or WP_001075665.1 or WP_000048659.1 or WP_001301920.1 or WP_000153502.1) or BD49_RS17475 or (BD49_RS05445 or WP_000799956.1) or BD49_RS17590

2. 4-Aminobutyraldehyde:nad[c]+ oxidoreductase (ABUTR), EC 1.2.1.3
   4-Aminobutanal + H2O + NADP+ <=> 4-Aminobutanoate + 2 H+ + NADPH  (cytosol)
   Genes: WP_001075665.1 or WP_000048659.1 or WP_000115947.1 or WP_000153502.1 or WP_001301920.1

3. Aspartate 1-Decarboxylase (ASP1DC), EC 4.1.1.11, 4.1.1.15
   L-aspartate + H+ => beta-alanine + CO2  (cytosol)
   Genes: 868143.3.5427.peg

4. beta-Alanyl-N(pai)-methyl-L-histidine hydrolase (BAMHH)
   Anserine + H2O <=> 3-Methylhistidine + beta-alanine  (cytosol)
   Genes: WP_000444585.1

5. N-(D-1-carboxyethyl)-beta-alanine:NAD+ oxidoreductase(beta-alanine-forming) (CEBALAOR)
   beta-Alanopine + H2O + NAD+ <=> beta-alanine + H+ + NADH + Pyruvate  (cytosol)
   Genes: WP_000624372.1 or BD49_RS00755

6. N-Acetyl-beta-alanine amidohydrolase (NABALAAH)
   H2O + N-Acetyl-beta-alanine <=> Acetate + beta-alanine  (cytosol)
   Genes: WP_001301829.1 or BD49_RS21510 or WP_000271153.1

7. beta-Alanyl-CoA cmmonia-lyase (BACOAAL)
   beta-Alanyl-CoA <=> H+ + Ammonium + acryloyl-CoA(4-)  (cytosol)
   Genes: WP_001230096.1 or BD49_RS02950

8. Beta-Aminopropion Aldehyde:NAD+ Oxidoreductase (BAMPPALDOX)
   beta-Aminopropion aldehyde + H2O + NAD+ => beta-alanine + 2 H+ + NADH  (cytosol)
   Genes: (WP_000115947.1 or WP_001075665.1 or WP_000048659.1 or WP_001301920.1 or WP_000153502.1) or BD49_RS17590